Lactobacillus rhamnosus strain 186_LRHA (Tjmoutinho/Lactobacillus): Naphthalene degradation
Organism: Lacticaseibacillus rhamnosus
7 reactions and 3 genes.
The model file names no subsystems; reactions are grouped by the subsystem or pathway that their identifiers have in BiGG, VMH, KEGG or MetaCyc, so a group may be only a fragment of its pathway.

1. rxn04723 (rxn04723_c), EC 1.2.1.-
   H2O + NAD + 3-Methylsalicylaldehyde ⇌ NADH + 2 H+ + 3-Methylsalicylate  (cytosol)
   Genes: 47715__SBML_DOTeSBML_DOT__peg_._2071

2. (2-naphthyl)methanol:NAD+ oxidoreductase (rxn04736_c), EC 1.1.1.1
   NAD + (2-Naphthyl)methanol ⇌ NADH + H+ + 2-Naphthaldehyde  (cytosol)
   Genes: 47715__SBML_DOTeSBML_DOT__peg_._1022 or 47715__SBML_DOTeSBML_DOT__peg_._426

3. rxn04737 (rxn04737_c), EC 1.2.1.-
   H2O + NAD + 2-Naphthaldehyde ⇌ NADH + 2 H+ + 2-Naphthoic acid  (cytosol)
   Genes: 47715__SBML_DOTeSBML_DOT__peg_._2071

4. salicylaldehyde:NAD+ oxidoreductase (rxn02107_c), EC 1.2.1.-, 1.2.1.65
   H2O + NAD + Salicylaldehyde ⇌ NADH + 2 H+ + SALC  (cytosol)
   Genes: 47715__SBML_DOTeSBML_DOT__peg_._2071

5. 1-hydroxymethylnaphthalene:NAD+ oxidoreductase (rxn04726_c), EC 1.1.1.1
   NAD + 1-Naphthalenemethanol ⇌ NADH + H+ + 1-Naphthaldehyde  (cytosol)
   Genes: 47715__SBML_DOTeSBML_DOT__peg_._1022 or 47715__SBML_DOTeSBML_DOT__peg_._426

6. rxn04727 (rxn04727_c), EC 1.2.1.-
   H2O + NAD + 1-Naphthaldehyde ⇌ NADH + 2 H+ + 1-Naphthoic acid  (cytosol)
   Genes: 47715__SBML_DOTeSBML_DOT__peg_._2071

7. rxn04744 (rxn04744_c), EC 1.2.1.-
   H2O + NAD + 4-Hydroxymethylsalicylaldehyde ⇌ NADH + 2 H+ + 4-Hydroxymethylsalicylate  (cytosol)
   Genes: 47715__SBML_DOTeSBML_DOT__peg_._2071